Inositol phosphate metabolism in an organism or community that the file does not name
Subsystem of Model Exported from COBRA Toolbox (emilpaulitz/PCM), a genome-scale metabolic model of an organism or community that the file does not name. It holds 6 reactions and 2 genes.

1. 1D-myo-inositol 1-phosphate phosphohydrolase (R01185)
   H2O, water + Inositol 1-phosphate => Orthophosphate + 2 H+, proton + myo-Inositol  (chloroplast)
   Genes: ATAre_1_1G37610
   Note: Imported from aragem model, gpr from Uniprot

2. ATP:1D-myo-inositol 3-phosphotransferase; (R07279)
   Adenosine 5-triphosphate + H+, proton + myo-Inositol => Adenosine 5-diphosphate + 1D-myo-Inositol 3-phosphate  (chloroplast)
   Note: Evidence and GPR from Uniprot or BRENDA

3. 1D-myo-inositol 3-phosphate phosphohydrolase (R01187)
   H2O, water + 1D-myo-Inositol 3-phosphate => Orthophosphate + 2 H+, proton + myo-Inositol  (chloroplast)
   Genes: ATAre_1_1G37610
   Note: Imported from aragem model, gpr from Uniprot

4. 1D-myo-inositol 4-phosphate phosphohydrolase (R01186)
   H2O, water + myo-Inositol 4-phosphate => Orthophosphate + 2 H+, proton + myo-Inositol  (chloroplast)
   Genes: ATAre_1_1G37610
   Note: Imported from aragem model, gpr from Uniprot

5. D-glyceraldehyde-3-phosphate aldose-ketose-isomerase (R01015), EC 5.3.1.1
   Glyceraldehyde 3-phosphate => glycerone phosphate  (chloroplast)
   Genes: ATAre_1_2G20640

6. D-glyceraldehyde-3-phosphate aldose-ketose-isomerase (reversible) (R01015_REV), EC 5.3.1.1
   glycerone phosphate => Glyceraldehyde 3-phosphate  (chloroplast)
   Genes: ATAre_1_2G20640